Carbon metabolism - Xenorhabdus doucetiae
KEGG pathway xdo01200
Organism: Xenorhabdus doucetiae (Prokaryotes > Bacteria > Enterobacteria > Xenorhabdus)
Genes are placed on KEGG's reference pathway by orthology. The organism may not use every step.
Class: Pathway map

## Pentose phosphate pathway (Pentose phosphate cycle) (module M00004, complete in this genome)
(1) beta-D-Glucose 6-phosphate => D-Glucono-1,5-lactone 6-phosphate. beta-D-Glucose 6-phosphate + NADP+ <=> D-Glucono-1,5-lactone 6-phosphate + NADPH + H+ (R02736, EC 1.1.1.363, 1.1.1.49). Catalysed by glucose-6-phosphate 1-dehydrogenase: zwf (XDD1_2077). Alternatively: beta-D-Glucose 6-phosphate + NAD+ <=> D-Glucono-1,5-lactone 6-phosphate + NADH + H+ (R10907, EC 1.1.1.363). Catalysed by glucose-6-phosphate 1-dehydrogenase: zwf.
(2) D-Glucono-1,5-lactone 6-phosphate => 6-Phospho-D-gluconate. D-Glucono-1,5-lactone 6-phosphate + H2O <=> 6-Phospho-D-gluconate (R02035, EC 3.1.1.31). Catalysed by 6-phosphogluconolactonase: pgl (XDD1_1370).
(3) 6-Phospho-D-gluconate => D-Ribulose 5-phosphate. 6-Phospho-D-gluconate + NADP+ <=> D-Ribulose 5-phosphate + CO2 + NADPH + H+ (R01528, EC 1.1.1.44). Catalysed by 6-phosphogluconate dehydrogenase: gnd (XDD1_1518). Alternatively: 6-Phospho-D-gluconate + NAD+ <=> D-Ribulose 5-phosphate + CO2 + NADH + H+ (R10221, EC 1.1.1.343). Catalysed by 6-phosphogluconate dehydrogenase: gnd.
(4) D-Ribulose 5-phosphate <=> D-Xylulose 5-phosphate (R01529, EC 5.1.3.1). Catalysed by ribulose-phosphate 3-epimerase: rpe (XDD1_0067).
(5) From the product of step 3: D-Ribulose 5-phosphate <=> D-Ribose 5-phosphate. D-Ribose 5-phosphate <=> D-Ribulose 5-phosphate (R01056, EC 5.3.1.6). Catalysed by ribose 5-phosphate isomerase A: rpiA (XDD1_2984).
(6) D-Ribose 5-phosphate + D-Xylulose 5-phosphate <=> Sedoheptulose 7-phosphate + D-Glyceraldehyde 3-phosphate. Sedoheptulose 7-phosphate + D-Glyceraldehyde 3-phosphate <=> D-Ribose 5-phosphate + D-Xylulose 5-phosphate (R01641, EC 2.2.1.1). Catalysed by transketolase: tktA (XDD1_0987).
(7) Sedoheptulose 7-phosphate + D-Glyceraldehyde 3-phosphate <=> D-Erythrose 4-phosphate + D-Fructose 6-phosphate (R08575, EC 2.2.1.2). Catalysed by transaldolase: tal (XDD1_0776).
(8) D-Erythrose 4-phosphate + D-Xylulose 5-phosphate <=> D-Fructose 6-phosphate + D-Glyceraldehyde 3-phosphate. D-Fructose 6-phosphate + D-Glyceraldehyde 3-phosphate <=> D-Erythrose 4-phosphate + D-Xylulose 5-phosphate (R01067, EC 2.2.1.1). Catalysed by transketolase: tktA.
(9) D-Fructose 6-phosphate <=> alpha-D-Glucose 6-phosphate. alpha-D-Glucose 6-phosphate <=> D-Fructose 6-phosphate (R13199, EC 5.3.1.9). Catalysed by glucose-6-phosphate isomerase: pgi (XDD1_3262).
(10) alpha-D-Glucose 6-phosphate <=> beta-D-Glucose 6-phosphate (R02739, EC 5.3.1.9). Catalysed by glucose-6-phosphate isomerase: pgi.

## Glycolysis (Embden-Meyerhof pathway), glucose => pyruvate (module M00001, complete in this genome)
(1) alpha-D-Glucose => alpha-D-Glucose 6-phosphate. ATP + alpha-D-Glucose <=> ADP + alpha-D-Glucose 6-phosphate (R01786, EC 2.7.1.2). Catalysed by glucokinase: glk (XDD1_3223).
(2) alpha-D-Glucose 6-phosphate <=> D-Fructose 6-phosphate. Reaction R13199 (pgi), as in step 9 of module M00004.
(3) D-Fructose 6-phosphate => D-Fructose 1,6-bisphosphate. ATP + D-Fructose 6-phosphate <=> ADP + D-Fructose 1,6-bisphosphate (R00756, EC 2.7.1.11). Catalysed by 6-phosphofructokinase 1: pfkA (XDD1_0182).
(4) D-Fructose 1,6-bisphosphate <=> Glycerone phosphate + D-Glyceraldehyde 3-phosphate (R01068, EC 4.1.2.13). Catalysed by fructose-bisphosphate aldolase, class II: fba (XDD1_0990); fructose-bisphosphate aldolase, class I: fbaB (XDD1_2462).
(5) Glycerone phosphate <=> D-Glyceraldehyde 3-phosphate. D-Glyceraldehyde 3-phosphate <=> Glycerone phosphate (R01015, EC 5.3.1.1). Catalysed by triosephosphate isomerase (TIM): tpiA (XDD1_0184).
(6) D-Glyceraldehyde 3-phosphate <=> 3-Phospho-D-glyceroyl phosphate. D-Glyceraldehyde 3-phosphate + Orthophosphate + NAD+ <=> 3-Phospho-D-glyceroyl phosphate + NADH + H+ (R01061, EC 1.2.1.12). Catalysed by glyceraldehyde 3-phosphate dehydrogenase (phosphorylating): gapA (XDD1_2254).
(7) 3-Phospho-D-glyceroyl phosphate <=> 3-Phospho-D-glycerate. ATP + 3-Phospho-D-glycerate <=> ADP + 3-Phospho-D-glyceroyl phosphate (R01512, EC 2.7.2.3). Catalysed by phosphoglycerate kinase: pgk (XDD1_0989), XDD1_0999.
(8) 3-Phospho-D-glycerate <=> 2-Phospho-D-glycerate. 2-Phospho-D-glycerate <=> 3-Phospho-D-glycerate (R01518, EC 5.4.2.11). Catalysed by 2,3-bisphosphoglycerate-dependent phosphoglycerate mutase: gpmA (XDD1_1360); 2,3-bisphosphoglycerate-dependent phosphoglycerate mutase: gpmB (XDD1_0785).
(9) 2-Phospho-D-glycerate <=> Phosphoenolpyruvate. 2-Phospho-D-glycerate <=> Phosphoenolpyruvate + H2O (R00658, EC 4.2.1.11). Catalysed by enolase 1/2/3: eno (XDD1_3129).
(10) Phosphoenolpyruvate => Pyruvate. ATP + Pyruvate <=> ADP + Phosphoenolpyruvate (R00200, EC 2.7.1.40). Catalysed by pyruvate kinase: pykF (XDD1_1850), pykA (XDD1_2074).

## Citrate cycle (TCA cycle, Krebs cycle) (module M00009, complete in this genome)
(1) Acetyl-CoA + Oxaloacetate <=> Citrate. Citrate + CoA <=> Acetyl-CoA + H2O + Oxaloacetate (R00351, EC 2.3.3.1, 2.3.3.5). Catalysed by citrate synthase: gltA (XDD1_1336); 2-methylcitrate synthase: prpC (XDD1_2883).
(2) Citrate => Isocitrate. Citrate <=> cis-Aconitate + H2O (R01325, EC 4.2.1.3). Catalysed by aconitate hydratase 2 / 2-methylisocitrate dehydratase: acnB (XDD1_2991); aconitate hydratase A / 2-methylisocitrate dehydratase: acnA (XDD1_2203). Then: Isocitrate <=> cis-Aconitate + H2O (R01900, EC 4.2.1.3). Catalysed by aconitate hydratase 2 / 2-methylisocitrate dehydratase: acnB; aconitate hydratase A / 2-methylisocitrate dehydratase: acnA. Alternatively: Citrate <=> Isocitrate (R01324, EC 4.2.1.3). Catalysed by aconitate hydratase 2 / 2-methylisocitrate dehydratase: acnB; aconitate hydratase A / 2-methylisocitrate dehydratase: acnA.
(3) Isocitrate => 2-Oxoglutarate. Isocitrate + NADP+ <=> Oxalosuccinate + NADPH + H+ (R01899, EC 1.1.1.42). Catalysed by isocitrate dehydrogenase: icd (XDD1_2473). Then: Oxalosuccinate <=> 2-Oxoglutarate + CO2 (R00268, EC 1.1.1.42). Catalysed by isocitrate dehydrogenase: icd. Alternatively: Isocitrate + NADP+ <=> 2-Oxoglutarate + CO2 + NADPH + H+ (R00267, EC 1.1.1.42). Catalysed by isocitrate dehydrogenase: icd.
(4) 2-Oxoglutarate + Enzyme N6-(lipoyl)lysine => [Dihydrolipoyllysine-residue succinyltransferase] S-succinyldihydrolipoyllysine. 2-Oxoglutarate + Thiamin diphosphate <=> 3-Carboxy-1-hydroxypropyl-ThPP + CO2 (R00621, EC 1.2.4.2). Catalysed by 2-oxoglutarate dehydrogenase E1 component: sucA (XDD1_1342). Then: 3-Carboxy-1-hydroxypropyl-ThPP + Enzyme N6-(lipoyl)lysine <=> [Dihydrolipoyllysine-residue succinyltransferase] S-succinyldihydrolipoyllysine + Thiamin diphosphate (R03316, EC 1.2.4.2). Catalysed by 2-oxoglutarate dehydrogenase E1 component: sucA. Alternatively: 2-Oxoglutarate + Enzyme N6-(lipoyl)lysine <=> [Dihydrolipoyllysine-residue succinyltransferase] S-succinyldihydrolipoyllysine + CO2 (R01700, EC 1.2.4.2). Catalysed by 2-oxoglutarate dehydrogenase E1 component: sucA.
(5) [Dihydrolipoyllysine-residue succinyltransferase] S-succinyldihydrolipoyllysine => Succinyl-CoA + Enzyme N6-(dihydrolipoyl)lysine. Succinyl-CoA + Enzyme N6-(dihydrolipoyl)lysine <=> CoA + [Dihydrolipoyllysine-residue succinyltransferase] S-succinyldihydrolipoyllysine (R02570, EC 2.3.1.61). Catalysed by 2-oxoglutarate dehydrogenase E2 component (dihydrolipoamide succinyltransferase): sucB (XDD1_1343).
(6) Enzyme N6-(dihydrolipoyl)lysine => Enzyme N6-(lipoyl)lysine. Enzyme N6-(dihydrolipoyl)lysine + NAD+ <=> Enzyme N6-(lipoyl)lysine + NADH + H+ (R07618, EC 1.8.1.4). Catalysed by dihydrolipoyl dehydrogenase: lpdA (XDD1_2994).
(7) Succinyl-CoA <=> Succinate. ATP + Succinate + CoA <=> ADP + Orthophosphate + Succinyl-CoA (R00405, EC 6.2.1.5). Catalysed by succinyl-CoA synthetase alpha subunit: sucD (XDD1_1345); succinyl-CoA synthetase beta subunit: sucC (XDD1_1344).
(8) Succinate <=> Fumarate. Quinone + Succinate <=> Hydroquinone + Fumarate (R02164, EC 1.3.5.1). Catalysed by succinate dehydrogenase flavoprotein subunit: sdhA (XDD1_1340); succinate dehydrogenase iron-sulfur subunit: sdhB (XDD1_1341); succinate dehydrogenase cytochrome b subunit: sdhC (XDD1_1338); succinate dehydrogenase membrane anchor subunit: sdhD (XDD1_1339); succinate dehydrogenase flavoprotein subunit: frdA (XDD1_3590); succinate dehydrogenase iron-sulfur subunit: frdB (XDD1_3591); succinate dehydrogenase subunit C: frdC (XDD1_3592); succinate dehydrogenase subunit D: frdD (XDD1_3593).
(9) Fumarate <=> (S)-Malate. (S)-Malate <=> Fumarate + H2O (R01082, EC 4.2.1.2). Catalysed by fumarate hydratase, class II: fumC (XDD1_2180).
(10) (S)-Malate <=> Oxaloacetate. (S)-Malate + NAD+ <=> Oxaloacetate + NADH + H+ (R00342, EC 1.1.1.37). Catalysed by malate dehydrogenase: mdh (XDD1_0455).

## Methylcitrate cycle (module M00982, complete in this genome)
(1) Oxaloacetate + Propanoyl-CoA <=> 2-Methylcitrate. 2-Methylcitrate + CoA <=> Propanoyl-CoA + Oxaloacetate + H2O (R00931, EC 2.3.3.5). Catalysed by 2-methylcitrate synthase: prpC.
(2) 2-Methylcitrate => 2-Methyl-trans-aconitate. Reaction R11263. No gene is listed for this step.
(3) 2-Methyl-trans-aconitate => (Z)-But-2-ene-1,2,3-tricarboxylate. Reaction R11264. No gene is listed for this step.
Alternative to steps 2-3: 2-Methylcitrate => (Z)-But-2-ene-1,2,3-tricarboxylate. 2-Methylcitrate <=> (Z)-But-2-ene-1,2,3-tricarboxylate + H2O (R04424, EC 4.2.1.79). Catalysed by 2-methylcitrate dehydratase: prpD (XDD1_2884).
(4) (Z)-But-2-ene-1,2,3-tricarboxylate <=> (2S,3R)-3-Hydroxybutane-1,2,3-tricarboxylate. (2S,3R)-3-Hydroxybutane-1,2,3-tricarboxylate <=> (Z)-But-2-ene-1,2,3-tricarboxylate + H2O (R04425, EC 4.2.1.99). Catalysed by aconitate hydratase 2 / 2-methylisocitrate dehydratase: acnB; aconitate hydratase A / 2-methylisocitrate dehydratase: acnA.
(5) (2S,3R)-3-Hydroxybutane-1,2,3-tricarboxylate <=> Succinate. (2S,3R)-3-Hydroxybutane-1,2,3-tricarboxylate <=> Pyruvate + Succinate (R00409, EC 4.1.3.30). Catalysed by isocitrate/methylisocitrate lyase: aceA (XDD1_3270); methylisocitrate lyase: prpB (XDD1_2882).
(6) Succinate <=> Fumarate. Reaction R02164 (sdhA, sdhB, sdhC, sdhD, frdA, frdB, frdC, frdD), as in step 8 of module M00009.
(7) Fumarate <=> (S)-Malate. Reaction R01082 (fumC), as in step 9 of module M00009.
(8) (S)-Malate <=> Oxaloacetate. Reaction R00342 (mdh), as in step 10 of module M00009.

## Glyoxylate cycle (module M00012, complete in this genome)
(1) Acetyl-CoA + Oxaloacetate <=> Citrate. Reaction R00351 (gltA, prpC), as in step 1 of module M00009.
(2) Citrate => cis-Aconitate. Reaction R01325 (acnB, acnA), as in step 2 of module M00009.
(3) cis-Aconitate => Isocitrate. Reaction R01900 (acnB, acnA), as in step 2 of module M00009.
(4) Isocitrate => Glyoxylate. Isocitrate <=> Succinate + Glyoxylate (R00479, EC 4.1.3.1). Catalysed by isocitrate/methylisocitrate lyase: aceA.
(5) Acetyl-CoA + Glyoxylate <=> (S)-Malate. (S)-Malate + CoA <=> Acetyl-CoA + H2O + Glyoxylate (R00472, EC 2.3.3.9). Catalysed by malate synthase: aceB (XDD1_3271).
(6) (S)-Malate <=> Oxaloacetate. Reaction R00342 (mdh), as in step 10 of module M00009.

## Glycine cleavage system (module M00621, complete in this genome)
(1) Glycine + Lipoylprotein <=> [Protein]-S8-aminomethyldihydrolipoyllysine + CO2 (R03425, EC 1.4.4.2). Catalysed by glycine cleavage system P protein (glycine dehydrogenase): gcvP (XDD1_2972).
(2) [Protein]-S8-aminomethyldihydrolipoyllysine + Tetrahydrofolate <=> Dihydrolipoylprotein + 5,10-Methylenetetrahydrofolate + Ammonia (R04125, EC 2.1.2.10). Catalysed by glycine cleavage system T protein (aminomethyltransferase): gcvT (XDD1_2974).
(3) Dihydrolipoylprotein => Lipoylprotein. Dihydrolipoylprotein + NAD+ <=> Lipoylprotein + NADH + H+ (R03815, EC 1.8.1.4). Catalysed by dihydrolipoyl dehydrogenase: lpdA.
(4) From the substrate of step 2: Glycine + Tetrahydrofolate => Ammonia + 5,10-Methylenetetrahydrofolate. Glycine + Tetrahydrofolate + NAD+ <=> 5,10-Methylenetetrahydrofolate + Ammonia + CO2 + NADH + H+ (R01221, EC 1.4.1.27). Catalysed by glycine cleavage system P protein (glycine dehydrogenase): gcvP; dihydrolipoyl dehydrogenase: lpdA; glycine cleavage system T protein (aminomethyltransferase): gcvT; glycine cleavage system H protein: gcvH (XDD1_2973).

## Serine biosynthesis, glycerate-3P => serine (module M00020, complete in this genome)
(1) 3-Phospho-D-glycerate => 3-Phosphonooxypyruvate. 3-Phospho-D-glycerate + NAD+ <=> 3-Phosphonooxypyruvate + NADH + H+ (R01513, EC 1.1.1.95). Catalysed by D-3-phosphoglycerate dehydrogenase / 2-oxoglutarate reductase: XDD1_1005, serA (XDD1_2982), gyaR (XDD1_3540).
(2) 3-Phosphonooxypyruvate => O-Phospho-L-serine. O-Phospho-L-serine + 2-Oxoglutarate <=> 3-Phosphonooxypyruvate + L-Glutamate (R04173, EC 2.6.1.52). Catalysed by phosphoserine aminotransferase: serC (XDD1_1570).
(3) O-Phospho-L-serine => L-Serine. O-Phospho-L-serine + H2O <=> L-Serine + Orthophosphate (R00582, EC 3.1.3.3). Catalysed by phosphoserine phosphatase: serB (XDD1_0793).

## Cysteine biosynthesis, serine => cysteine (module M00021, complete in this genome)
(1) L-Serine => O-Acetyl-L-serine. L-Serine + Acetyl-CoA <=> O-Acetyl-L-serine + CoA (R00586, EC 2.3.1.30). Catalysed by serine O-acetyltransferase: cysE (XDD1_0158).
(2) O-Acetyl-L-serine + Hydrogen sulfide => L-Cysteine. O-Acetyl-L-serine + Hydrogen sulfide <=> L-Cysteine + Acetate (R00897, EC 2.5.1.47). Catalysed by cysteine synthase: XDD1_0885, cysK (XDD1_2704).

## Phosphate acetyltransferase-acetate kinase pathway, acetyl-CoA => acetate (module M00579, complete in this genome)
(1) Acetyl-CoA <=> Acetyl phosphate. Acetyl-CoA + Orthophosphate <=> CoA + Acetyl phosphate (R00230, EC 2.3.1.8). Catalysed by phosphate acetyltransferase: pta (XDD1_2604).
(2) Acetyl phosphate <=> Acetate. ATP + Acetate <=> ADP + Acetyl phosphate (R00315, EC 2.7.2.1). Catalysed by acetate kinase: ackA (XDD1_2603).

## Reductive pentose phosphate cycle (Calvin cycle) (module M00165, partly present)
(1) CO2 + D-Ribulose 1,5-bisphosphate => 3-Phospho-D-glycerate. Reaction R00024. No gene is listed for this step.
(2) 3-Phospho-D-glycerate <=> 3-Phospho-D-glyceroyl phosphate. Reaction R01512 (pgk, XDD1_0999), as in step 7 of module M00001.
(3) 3-Phospho-D-glyceroyl phosphate <=> D-Glyceraldehyde 3-phosphate. Reaction R01061 (gapA), as in step 6 of module M00001.
(4) D-Glyceraldehyde 3-phosphate <=> Glycerone phosphate. Reaction R01015 (tpiA), as in step 5 of module M00001.
(5) D-Glyceraldehyde 3-phosphate + Glycerone phosphate <=> D-Fructose 1,6-bisphosphate. Reaction R01068 (fba, fbaB), as in step 4 of module M00001.
(6) D-Fructose 1,6-bisphosphate => D-Fructose 6-phosphate. D-Fructose 1,6-bisphosphate + H2O <=> D-Fructose 6-phosphate + Orthophosphate (R00762, EC 3.1.3.11). Catalysed by fructose-1,6-bisphosphatase I: fbp (XDD1_0450).
(7) D-Fructose 6-phosphate + D-Glyceraldehyde 3-phosphate <=> D-Erythrose 4-phosphate + D-Xylulose 5-phosphate. Reaction R01067 (tktA), as in step 8 of module M00004.
(8) D-Erythrose 4-phosphate + Glycerone phosphate => Sedoheptulose 1,7-bisphosphate. Sedoheptulose 1,7-bisphosphate <=> Glycerone phosphate + D-Erythrose 4-phosphate (R01829, EC 4.1.2.13). Catalysed by fructose-bisphosphate aldolase, class II: fba; fructose-bisphosphate aldolase, class I: fbaB.
(9) From the product of step 7: D-Erythrose 4-phosphate + D-Fructose 6-phosphate <=> Sedoheptulose 7-phosphate + D-Glyceraldehyde 3-phosphate. Reaction R08575 (tal), as in step 7 of module M00004.
(10) From the product of step 8: Sedoheptulose 1,7-bisphosphate => Sedoheptulose 7-phosphate. Reaction R01845. No gene is listed for this step.
(11) Sedoheptulose 7-phosphate + D-Glyceraldehyde 3-phosphate <=> D-Ribose 5-phosphate + D-Xylulose 5-phosphate. Reaction R01641 (tktA), as in step 6 of module M00004.
(12) D-Ribose 5-phosphate <=> D-Ribulose 5-phosphate. Reaction R01056 (rpiA), as in step 5 of module M00004.
(13) From the product of step 11: D-Xylulose 5-phosphate <=> D-Ribulose 5-phosphate. Reaction R01529 (rpe), as in step 4 of module M00004.
(14) D-Ribulose 5-phosphate => D-Ribulose 1,5-bisphosphate. ATP + D-Ribulose 5-phosphate <=> ADP + D-Ribulose 1,5-bisphosphate (R01523, EC 2.7.1.19). Catalysed by phosphoribulokinase: prkB (XDD1_3666).

## C4-dicarboxylic acid cycle, phosphoenolpyruvate carboxykinase type (module M00170, partly present)
(1) Phosphoenolpyruvate => Oxaloacetate. Orthophosphate + Oxaloacetate <=> H2O + Phosphoenolpyruvate + CO2 (R00345, EC 4.1.1.31). Catalysed by phosphoenolpyruvate carboxylase: ppc (XDD1_0204).
(2) Oxaloacetate <=> L-Aspartate. Reaction R00355. No gene is listed for this step.
(3) L-Aspartate <=> Oxaloacetate. Reaction R00355. No gene is listed for this step.
(4) Oxaloacetate => Phosphoenolpyruvate. ATP + Oxaloacetate <=> ADP + Phosphoenolpyruvate + CO2 (R00341, EC 4.1.1.49). Catalysed by phosphoenolpyruvate carboxykinase (ATP): pckA (XDD1_0081).

## Further reactions
Acetyl-CoA => Malonyl-CoA. ATP + Acetyl-CoA + HCO3- <=> ADP + Orthophosphate + Malonyl-CoA (R00742, EC 6.4.1.2). Catalysed by acetyl-CoA carboxylase, biotin carboxylase subunit: accC (XDD1_3558); acetyl-CoA carboxylase carboxyl transferase subunit alpha: accA (XDD1_3290); acetyl-CoA carboxylase carboxyl transferase subunit beta: accD (XDD1_2653); acetyl-CoA carboxylase biotin carboxyl carrier protein: accB (XDD1_3557); acetyl-CoA/propionyl-CoA/long-chain acyl-CoA carboxylase, biotin carboxylase, biotin carboxyl carrier protein: bccA (XDD1_3596).
3-Hydroxypropionyl-CoA => Propenoyl-CoA. 3-Hydroxypropionyl-CoA <=> Propenoyl-CoA + H2O (R03045, EC 4.2.1.17). Catalysed by 3-hydroxyacyl-CoA dehydrogenase / enoyl-CoA hydratase / 3-hydroxybutyryl-CoA epimerase: fadJ (XDD1_2622); 3-hydroxyacyl-CoA dehydrogenase / enoyl-CoA hydratase / 3-hydroxybutyryl-CoA epimerase / enoyl-CoA isomerase: fadB (XDD1_3188).
Propanoyl-CoA => (S)-Methylmalonyl-CoA. ATP + Propanoyl-CoA + HCO3- <=> ADP + Orthophosphate + (S)-Methylmalonyl-CoA (R01859, EC 6.4.1.3). Catalysed by acetyl-CoA/propionyl-CoA/long-chain acyl-CoA carboxylase, biotin carboxylase, biotin carboxyl carrier protein: bccA.
Crotonoyl-CoA <=> (S)-3-Hydroxybutanoyl-CoA. (S)-3-Hydroxybutanoyl-CoA <=> Crotonoyl-CoA + H2O (R03026, EC 4.2.1.17). Catalysed by 3-hydroxyacyl-CoA dehydrogenase / enoyl-CoA hydratase / 3-hydroxybutyryl-CoA epimerase: fadJ; 3-hydroxyacyl-CoA dehydrogenase / enoyl-CoA hydratase / 3-hydroxybutyryl-CoA epimerase / enoyl-CoA isomerase: fadB.
(S)-3-Hydroxybutanoyl-CoA <=> Acetoacetyl-CoA. (S)-3-Hydroxybutanoyl-CoA + NAD+ <=> Acetoacetyl-CoA + NADH + H+ (R01975, EC 1.1.1.35). Catalysed by 3-hydroxyacyl-CoA dehydrogenase / enoyl-CoA hydratase / 3-hydroxybutyryl-CoA epimerase: fadJ; 3-hydroxyacyl-CoA dehydrogenase / enoyl-CoA hydratase / 3-hydroxybutyryl-CoA epimerase / enoyl-CoA isomerase: fadB.
Pyruvate => Phosphoenolpyruvate. ATP + Pyruvate + H2O <=> AMP + Phosphoenolpyruvate + Orthophosphate (R00199, EC 2.7.9.2). Catalysed by pyruvate, water dikinase: ppsA (XDD1_1843).
Glycine => L-Serine. 5,10-Methylenetetrahydrofolate + Glycine + H2O <=> Tetrahydrofolate + L-Serine (R00945, EC 2.1.2.1). Catalysed by glycine hydroxymethyltransferase: glyA (XDD1_2792).
(S)-Malate <=> Pyruvate. (S)-Malate + NAD+ <=> Pyruvate + CO2 + NADH + H+ (R00214, EC 1.1.1.38). Catalysed by malate dehydrogenase (oxaloacetate-decarboxylating): sfcA (XDD1_1441).
Acetate => Acetyl-CoA. ATP + Acetate + CoA <=> AMP + Diphosphate + Acetyl-CoA (R00235, EC 6.2.1.1). Catalysed by acetyl-CoA synthetase: acs (XDD1_0061).
10-Formyltetrahydrofolate => 5,10-Methenyltetrahydrofolate. 5,10-Methenyltetrahydrofolate + H2O <=> 10-Formyltetrahydrofolate + H+ (R01655, EC 3.5.4.9). Catalysed by methylenetetrahydrofolate dehydrogenase (NADP+) / methenyltetrahydrofolate cyclohydrolase: folD (XDD1_0945).
5,10-Methenyltetrahydrofolate => 5,10-Methylenetetrahydrofolate. 5,10-Methylenetetrahydrofolate + NADP+ <=> 5,10-Methenyltetrahydrofolate + NADPH (R01220, EC 1.5.1.5). Catalysed by methylenetetrahydrofolate dehydrogenase (NADP+) / methenyltetrahydrofolate cyclohydrolase: folD.
5,10-Methylenetetrahydrofolate => 5-Methyltetrahydrofolate. 5-Methyltetrahydrofolate + NAD+ <=> 5,10-Methylenetetrahydrofolate + NADH + H+ (R07168, EC 1.5.1.54). Catalysed by methylenetetrahydrofolate reductase (NADH): metF (XDD1_0210).
3-Oxopropanoate => Acetyl-CoA. 3-Oxopropanoate + CoA + NAD+ <=> Acetyl-CoA + CO2 + NADH + H+ (R00705, EC 1.2.1.18, 1.2.1.27). Catalysed by malonate-semialdehyde dehydrogenase (acetylating) / methylmalonate-semialdehyde dehydrogenase: iolA (XDD1_1035).
3-Oxopropanoate => Acetyl-CoA. 3-Oxopropanoate + CoA + NADP+ <=> Acetyl-CoA + CO2 + NADPH + H+ (R00706, EC 1.2.1.18). Catalysed by malonate-semialdehyde dehydrogenase (acetylating) / methylmalonate-semialdehyde dehydrogenase: iolA.
2-Dehydro-3-deoxy-6-phospho-D-gluconate <=> D-Glyceraldehyde 3-phosphate + Pyruvate (R05605, EC 4.1.2.14). Catalysed by 2-dehydro-3-deoxyphosphogluconate aldolase / (4S)-4-hydroxy-2-oxoglutarate aldolase: eda (XDD1_3268).
(S)-Malate <=> Pyruvate + CO2. (S)-Malate + NADP+ <=> Pyruvate + CO2 + NADPH + H+ (R00216, EC 1.1.1.40). Catalysed by malate dehydrogenase (oxaloacetate-decarboxylating)(NADP+): maeB (XDD1_2405).
D-Ribose 5-phosphate <=> 5-Phospho-alpha-D-ribose 1-diphosphate. ATP + D-Ribose 5-phosphate <=> AMP + 5-Phospho-alpha-D-ribose 1-diphosphate (R01049, EC 2.7.6.1). Catalysed by ribose-phosphate pyrophosphokinase: prs (XDD1_2000).
Pyruvate => Acetyl-CoA. Pyruvate + CoA + NAD+ <=> Acetyl-CoA + CO2 + NADH + H+ (R00209, EC 1.2.1.104). Catalysed by pyruvate dehydrogenase E1 component: aceE (XDD1_2996); dihydrolipoyl dehydrogenase: lpdA; pyruvate dehydrogenase E2 component (dihydrolipoyllysine-residue acetyltransferase): aceF (XDD1_2995).
(S)-3-Hydroxybutanoyl-CoA <=> Acetoacetyl-CoA. (S)-3-Hydroxybutanoyl-CoA + NADP+ <=> Acetoacetyl-CoA + NADPH + H+ (R01976, EC 1.1.1.157). Catalysed by 3-hydroxybutyryl-CoA dehydrogenase: xcnB (XDD1_1792), hbd (XDD1_2708), paaH (XDD1_3925).
2-Oxoglutarate => Succinyl-CoA. 2-Oxoglutarate + CoA + NAD+ <=> Succinyl-CoA + CO2 + NADH + H+ (R08549, EC 1.2.1.105). Catalysed by 2-oxoglutarate dehydrogenase E1 component: sucA; dihydrolipoyl dehydrogenase: lpdA; 2-oxoglutarate dehydrogenase E2 component (dihydrolipoamide succinyltransferase): sucB.
alpha-D-Glucose 6-phosphate <=> beta-D-Fructose 6-phosphate (R02740, EC 5.3.1.9). Catalysed by glucose-6-phosphate isomerase: pgi.
L-Serine => Ammonia + Pyruvate. L-Serine <=> Pyruvate + Ammonia (R00220, EC 4.3.1.17, 4.3.1.19). Catalysed by L-serine dehydratase: sdaA (XDD1_1732); threonine dehydratase: ilvA (XDD1_0333).
Formate => CO2. Formate + NAD+ <=> H+ + CO2 + NADH (R00519, EC 1.17.1.9). Catalysed by formate dehydrogenase major subunit: XDD1_3961, XDD1_3962; formate dehydrogenase iron-sulfur subunit: fdoH (XDD1_3960); formate dehydrogenase subunit gamma: fdoI (XDD1_3958).
D-Gluconic acid => 6-Phospho-D-gluconate. ATP + D-Gluconic acid <=> ADP + 6-Phospho-D-gluconate (R01737, EC 2.7.1.12). Catalysed by gluconokinase: gntK (XDD1_0607).
Formaldehyde => Formate. S-(Hydroxymethyl)glutathione + NAD+ <=> S-Formylglutathione + NADH + H+ (R06983, EC 1.1.1.284). Catalysed by S-(hydroxymethyl)glutathione dehydrogenase / alcohol dehydrogenase: frmA (XDD1_2291).

## Modules complete in this genome
Serine biosynthesis, glycerate-3P => serine (M00020)
Cysteine biosynthesis, serine => cysteine (M00021)
Citrate cycle, first carbon oxidation, oxaloacetate => 2-oxoglutarate (M00010)
Citrate cycle, second carbon oxidation, 2-oxoglutarate => oxaloacetate (M00011)
Glyoxylate cycle (M00012)
Glycolysis, core module involving three-carbon compounds (M00002)
Pentose phosphate pathway (Pentose phosphate cycle) (M00004)
PRPP biosynthesis, ribose-5P => PRPP (M00005)
Pentose phosphate pathway, oxidative phase, glucose-6P => ribulose-5P (M00006)
Glycolysis (Embden-Meyerhof pathway), glucose => pyruvate (M00001)
Pentose phosphate pathway, non-oxidative phase, fructose-6P => ribose-5P (M00007)
Citrate cycle (TCA cycle, Krebs cycle) (M00009)
Glycine cleavage system (M00621)
Phosphate acetyltransferase-acetate kinase pathway, acetyl-CoA => acetate (M00579)
CAM (Crassulacean acid metabolism), dark (M00168)
Pyruvate oxidation, pyruvate => acetyl-CoA (M00307)
Methylcitrate cycle (M00982)
